Thiamine metabolism in Leptospira santarosai serovar Shermani str. LT 821
Subsystem of KBase model GCF_000313175.2, a genome-scale metabolic model of Leptospira santarosai serovar Shermani str. LT 821. It holds 6 reactions and 5 genes.
The model file names no subsystems; reactions are grouped by the subsystem or pathway that their identifiers have in BiGG, VMH, KEGG or MetaCyc, so a group may be only a fragment of its pathway.

reaction | equation | compartment | EC | gene rule | PMID
ATP:4-amino-5-hydroxymethyl-2-methylpyrimidine 5-phosphotransferase | ATP + Toxopyrimidine <-> ADP + H+ + 4-Amino-5-phosphomethyl-2-methylpyrimidine | cytosol | 2.7.1.49 | thiD [LSS_RS16640] | -
ATP:4-amino-2-methyl-5-phosphomethylpyrimidine phosphotransferase | ATP + H+ + 4-Amino-5-phosphomethyl-2-methylpyrimidine <-> ADP + 4-Amino-2-methyl-5-diphosphomethylpyrimidine | cytosol | 2.7.4.7 | thiD [LSS_RS16640] | -
2-methyl-4-amino-5-hydroxymethylpyrimidine-diphosphate:4-methyl-5-(2-phosphoethyl)-thiazole 2-methyl-4-aminopyridine-5-methenyltransferase | 4-Methyl-5--2-phosphoethyl-thiazole + 4-Amino-2-methyl-5-diphosphomethylpyrimidine <-> PPi + Thiamine phosphate | cytosol | 2.5.1.3 | LSS_RS08255 | -
ATP:thiamin-phosphate phosphotransferase | ATP + H+ + Thiamine phosphate <-> ADP + TPP | cytosol | 2.7.4.16 | thiL [LSS_RS15160] | -
1-Deoxy-D-xylulose-5-phosphate pyruvate-lyase (carboxylating) | Pyruvate + H+ + Glyceraldehyde3-phosphate -> CO2 + 1-deoxy-D-xylulose5-phosphate | cytosol | 2.2.1.7 | dxs [LSS_RS04665] | -
ATP:4-methyl-5-(2-hydroxyethyl)-thiazole 2-phosphotransferase | ATP + 4-Methyl-5--2-hydroxyethyl-thiazole <-> ADP + H+ + 4-Methyl-5--2-phosphoethyl-thiazole | cytosol | 2.7.1.50 | thiM [LSS_RS02345] | -

Genes: LSS_RS08255, thiD, dxs, thiM, thiL